765963.4 (emmamglass/PATHGENN): Arginine and proline metabolism
Organism: Helicobacter pylori PeCan4
18 reactions and 15 genes.
The model file names no subsystems; reactions are grouped by the subsystem or pathway that their identifiers have in BiGG, VMH, KEGG or MetaCyc, so a group may be only a fragment of its pathway.
Identifiers like hpc:HPPC_00250 are KEGG genes, often of other species, which seem to stand in for this genome's matching genes.

- L-Glutamate5-semialdehyde + H2O + NAD ⇌ NADH + L-Glutamate + 2 H+ in the cytosol. L-Glutamate 5-semialdehyde:NAD+ oxidoreductase (EC 1.2.1.88, 1.5.1.12), encoded by hpc:HPPC_00250.
- (2S,4R)-2-amino-4-hydroxypentanedioate + 2-Oxoglutarate ⇌ (2R)-2-hydroxy-4-oxopentanedioate + L-Glutamate in the cytosol. L-erythro-4-Hydroxyglutamate:2-oxoglutarate aminotransferase (EC 2.6.1.1, 2.6.1.23), encoded by hpc:HPPC_03440.
- Acetyl-CoA + L-Glutamate → N-Acetyl-L-glutamate + CoA + H+ in the cytosol. Amino-Acid N-Acetyltransferase (EC 2.3.1.1), encoded by hya:HY04AAS1_1095.
- 4-Hydroxy-L-glutamate + NADH + 2 H+ ⇌ L-4-Hydroxyglutamatesemialdehyde + H2O + NAD in the cytosol. L-erythro-4-Hydroxyglutamate:NAD+ oxidoreductase (EC 1.5.1.12, 1.5.99.8), encoded by hpc:HPPC_00250.
- L-Arginine + H2O ⇌ Ornithine + Urea in the cytosol. ARGINASE-RXN (EC 3.5.3.1), encoded by hpc:HPPC_07545.
- (2S)-2-amino-5-[(3-aminopropyl)amino]pentanoate + H+ → CO2 + Spermidine in the cytosol. carboxyspermidine carboxy-lyase (spermidine-forming) (EC 4.1.1.-, 4.1.1.96), encoded by hpc:HPPC_00100.
- (2S)-2-amino-4-[(3-aminopropyl)amino]butanoate + H+ → Bis(3-aminopropyl)amine + CO2 in the cytosol. carboxynorspermidine carboxy-lyase (norspermidine-forming) (EC 4.1.1.-, 4.1.1.96), encoded by hpc:HPPC_00100.
- 4-Guanidinobutanamide + H2O → 4-Guanidinobutanoate + NH3 in the cytosol. 4-Guanidinobutanamide amidohydrolase (EC 3.5.1.4), encoded by hpc:HPPC_01490 or vei:Veis_0353.
- Creatinine + H2O + H+ ⇌ N-Methylhydantoin + NH3 in the cytosol. Creatinine iminohydrolase (EC 3.5.4.1, 3.5.4.21), encoded by loki:Lokiarch_40350.
- N-Methylhydantoin + 2 H2O + ATP → N-Carbamoylsarcosine + ADP + Phosphate + 2 H+ in the cytosol. N-Methylimidazolidine-2,4-dione amidohydrolase (ATP-hydrolysing) (EC 3.5.2.14), encoded by hps:HPSH_03375 or bts:Btus_1120.
- L-Arginine + H+ ⇌ CO2 + Agmatine in the cytosol. ARGDC (EC 4.1.1.19), encoded by hpc:HPPC_05010.
- Agmatine + H2O → N-Carbamoylputrescine + NH3 in the cytosol. AGMATINE-DEIMINASE-RXN (EC 3.5.3.12), encoded by hpc:HPPC_00225.
- N-Carbamoylputrescine + H2O + 2 H+ → Putrescine + CO2 + NH3 in the cytosol. N-Carbamoylputrescine amidohydrolase (EC 3.5.1.53), encoded by hpc:HPPC_03835.
- L-Proline + NADP ⇌ NADPH + 2 H+ + 1-Pyrroline-5-carboxylate in the cytosol. 1-pyrroline-5-carboxylate reductase (EC 1.5.1.2), encoded by hpc:HPPC_05640.
- NAD + L-Proline ⇌ NADH + 2 H+ + 1-Pyrroline-5-carboxylate in the cytosol. 1-pyrroline-5-carboxylate reductase (EC 1.5.1.2), encoded by hpc:HPPC_05640.
- trans-4-Hydroxy-L-proline + NAD ⇌ 3-Hydroxy-L-1-pyrroline-5-carboxylate + NADH + 2 H+ in the cytosol. HPROa (EC 1.5.1.2), encoded by hpc:HPPC_05640.
- NADP + trans-4-Hydroxy-L-proline ⇌ NADPH + 2 H+ + 3-Hydroxy-L-1-pyrroline-5-carboxylate in the cytosol. L-hydroxyproline dehydrogenase (NADP) (EC 1.5.1.2), encoded by hpc:HPPC_05640.
- L-Proline → D-Proline in the cytosol. Proline Racemase (EC 5.1.1.4), encoded by hdi:HDIA_0807.

Genes: hpc:HPPC_00250, hpc:HPPC_00225, hps:HPSH_03375, bts:Btus_1120, hpc:HPPC_03835, hpc:HPPC_07545, hpc:HPPC_03440, hpc:HPPC_00100, hya:HY04AAS1_1095, hpc:HPPC_01490, vei:Veis_0353, loki:Lokiarch_40350, hpc:HPPC_05010, hpc:HPPC_05640, hdi:HDIA_0807